One subsystem of AGORA2 Leptotrichia wadei DSM 19758, a genome-scale metabolic model of Leptotrichia wadei DSM 19758, version 2.01: 7 reactions and 8 genes.
Reactions are grouped by the subsystem they have in other AGORA2 strains.

1. 4-amino-5-hydroxymethyl-2-methylpyrimidine synthetase
   5-amino-1-(5-phospho-D-ribosyl)imidazole + H2O => 4-Amino-5-hydroxymethyl-2-methylpyrimidine + glycolaldehyde + 0.5 O2 + phosphate  (cytoplasm)
   Genes: B055_RS0107325

2. hydroxymethylpyrimidine kinase (ATP), EC 2.7.1.49
   4-Amino-5-hydroxymethyl-2-methylpyrimidine + ATP => 4-Amino-2-methyl-5-phosphomethylpyrimidine + ADP + H+  (cytoplasm)
   Genes: B055_RS0107335

3. phosphomethylpyrimidine kinase, EC 2.7.4.7
   4-Amino-2-methyl-5-phosphomethylpyrimidine + ATP => 2-Methyl-4-amino-5-hydroxymethylpyrimidine diphosphate + ADP  (cytoplasm)
   Genes: B055_RS0107335

4. thiamine-phosphate diphosphorylase, EC 2.5.1.3
   2-Methyl-4-amino-5-hydroxymethylpyrimidine diphosphate + 4-Methyl-5-(2-phosphoethyl)-thiazole + H+ => Diphosphate + Thiamin monophosphate  (cytoplasm)
   Genes: B055_RS0107330

5. 4-amino-2-methyl-5-phosphomethylpyrimidine synthetase
   5-amino-1-(5-phospho-D-ribosyl)imidazole + H2O + NAD+ => 4-Amino-2-methyl-5-phosphomethylpyrimidine + 2 Formate + 3 H+ + NADH  (cytoplasm)

6. thiazole phosphate synthesis
   ATP + L-cysteine + 1-deoxy-D-xylulose 5-phosphate + L-tyrosine => 4-Hydroxy-benzyl alcohol + 4-Methyl-5-(2-phosphoethyl)-thiazole + L-alanine + AMP + CO2 + H2O + H+ + Diphosphate  (cytoplasm)
   Genes: B055_RS0107320 and unknown genes and B055_RS0102175 and B055_RS0107315 and B055_RS0107310

7. Thiamin Pyrophosphokinase (Ec 2.7.6.2)
   ATP + Thiamin => AMP + H+ + Thiamine diphosphate  (cytoplasm)
   Genes: B055_RS0108070

Genes: B055_RS0107325, B055_RS0107335, B055_RS0107320, B055_RS0102175, B055_RS0107315, B055_RS0107310, B055_RS0108070, B055_RS0107330

Subsystem: Thiamine metabolism